R_bromii_L263 (cumbof/muODE): L-phenylalanine biosynthesis I
Organism: an organism or community that the file does not name
12 reactions and 2 genes.

reaction | equation | compartment | EC | gene rule | PMID
Chorismate pyruvatemutase | Chorismate → Prephenate | cytosol | 5.4.99.5 | - | -
L-arogenate:2-oxoglutarate aminotransferase | Oxaloacetate + Pretyrosine ⇌ L-Aspartate + Prephenate | cytosol | 2.6.1.1, 2.6.1.57, 2.6.1.27 | NZ_DS480312_1_502 or NZ_DS480325_1_35 | -
L-Aspartate:2-oxoglutarate aminotransferase | 2-Oxoglutarate + L-Aspartate ⇌ L-Glutamate + Oxaloacetate | cytosol | 2.6.1.1, 2.6.1.57, 2.6.1.27 | NZ_DS480312_1_502 or NZ_DS480325_1_35 | -
L-Tryptophan:2-oxoglutarate aminotransferase | 2-Oxoglutarate + L-Tryptophan ⇌ L-Glutamate + Indolepyruvate | cytosol | 2.6.1.1, 2.6.1.57, 2.6.1.27 | NZ_DS480312_1_502 or NZ_DS480325_1_35 | -
L-Phenylalanine:2-oxoglutarate aminotransferase | 2-Oxoglutarate + L-Phenylalanine ⇌ L-Glutamate + Phenylpyruvate | cytosol | 2.6.1.1, 2.6.1.57, 2.6.1.27 | NZ_DS480312_1_502 or NZ_DS480325_1_35 | -
L-Tyrosine:2-oxoglutarate aminotransferase | 2-Oxoglutarate + L-Tyrosine ⇌ L-Glutamate + p-hydroxyphenylpyruvate | cytosol | 2.6.1.1, 2.6.1.57, 2.6.1.27 | NZ_DS480312_1_502 or NZ_DS480325_1_35 | -
L-Cysteine:2-oxoglutarate aminotransferase | 2-Oxoglutarate + L-Cysteine ⇌ L-Glutamate + Mercaptopyruvate | cytosol | 2.6.1.1, 2.6.1.57, 2.6.1.27 | NZ_DS480312_1_502 or NZ_DS480325_1_35 | -
L-Cysteate:2-oxoglutarate aminotransferase | 2-Oxoglutarate + L-Cysteate ⇌ L-Glutamate + 3-Sulfopyruvate | cytosol | 2.6.1.1, 2.6.1.57, 2.6.1.27 | NZ_DS480312_1_502 or NZ_DS480325_1_35 | -
3-Sulfino-L-alanine:2-oxoglutarate aminotransferase | 2-Oxoglutarate + 3-Sulfinoalanine ⇌ L-Glutamate + 3-Sulfinopyruvate | cytosol | 2.6.1.1, 2.6.1.57, 2.6.1.27 | NZ_DS480312_1_502 or NZ_DS480325_1_35 | -
5-Hydroxy-L-tryptophan:2-oxoglutarate aminotransferase | 2-Oxoglutarate + 5-Hydroxy-L-tryptophan ⇌ L-Glutamate + 5-Hydroxyindolepyruvate | cytosol | 2.6.1.1, 2.6.1.57, 2.6.1.27 | NZ_DS480312_1_502 or NZ_DS480325_1_35 | -
2-keto-4-methylthiobutyrate transamination | L-Glutamate + 4-methylthio 2-oxobutyrate ⇌ 2-Oxoglutarate + L-Methionine | cytosol | 2.6.1.1, 2.6.1.57, 2.6.1.27 | NZ_DS480312_1_502 or NZ_DS480325_1_35 | -
L-erythro-4-Hydroxyglutamate:2-oxoglutarate aminotransferase | 2-Oxoglutarate + (2S,4R)-2-amino-4-hydroxypentanedioate ⇌ L-Glutamate + (2R)-2-hydroxy-4-oxopentanedioate | cytosol | 2.6.1.1, 2.6.1.57, 2.6.1.27 | NZ_DS480312_1_502 or NZ_DS480325_1_35 | -